Reactions with no subsystem in Vibrio campbellii (part 2 of 2)
Subsystem of 680.0 (lanl/friendlyNets), a genome-scale metabolic model of Vibrio campbellii. It holds 333 reactions and 264 genes.

- 1-Acyl-sn-glycero-3-phosphoethanolamine hexadecanoyl + H2O <-> H+ + Palmitate + Glycerophosphoethanolamine in the cytosol. Lysophospholipase L1 (2-acylglycerophosphoethanolamine, n-C16:0) (periplasm) (EC 3.1.1.5), encoded by WP_077261613.1 or WP_077262085.1.
- 1-Acyl-sn-glycero-3-phosphoglycerol hexadecanoyl + H2O <-> H+ + Palmitate + Glycerophosphoglycerol in the cytosol. Lysophospholipase L1 (2-acylglycerophosphoglycerol, n-C16:0) (periplasm) (EC 3.1.1.5), encoded by WP_077261613.1 or WP_077262085.1.
- 1-Acyl-sn-glycero-3-phosphoglycerol octadecanoyl + H2O <-> H+ + ocdca + Glycerophosphoglycerol in the cytosol. Lysophospholipase L1 (2-acylglycerophosphoglycerol, n-C18:0) (periplasm) (EC 3.1.1.5), encoded by WP_077261613.1 or WP_077262085.1.
- ocdca + 2-Acyl-sn-glycero-3-phosphoethanolamine (n-C18:0) + ATP -> phosphatidylethanolamine dioctadecanoyl + PPi + AMP + H+ in the cytosol. 2-acyl-glycerophospho-ethanolamine acyltransferase (n-C18:0) (EC 2.3.1.40), encoded by WP_077261758.1 or WP_077263269.1.
- 2-Acyl-sn-glycero-3-phosphoglycerol octadecanoyl + ATP + ocdca -> Phosphatidylglycerol dioctadecanoyl + PPi + AMP + H+ in the cytosol. 2-acyl-glycerophospho-glycerol acyltransferase (n-C18:0) (EC 2.3.1.40), encoded by WP_077261758.1 or WP_077263269.1.
- 1,2-dioctadecanoyl-sn-glycerol 3-phosphate + H2O <-> H+ + ocdca + 2-octadecanoyl-sn-glycerol 3-phosphate in the cytosol. Phospholipase A1 (phosphatidate, n-C18:0) (periplasm) (EC 3.1.1.32), encoded by WP_155771313.1 or C1N50_RS09810.
- H2O + 2-Acyl-sn-glycero-3-phosphoglycerol octadecanoyl <-> H+ + ocdca + Glycerophosphoglycerol in the cytosol. Lysophospholipase L2 (2-acylglycerophosphoglycerol, n-C18:0) (EC 3.1.1.5), encoded by WP_077261613.1 or WP_077262085.1.
- 1-Acyl-sn-glycero-3-phosphoglycerol tetradec-7-enoyl + H2O <-> H+ + Glycerophosphoglycerol + tetradecenoate in the cytosol. Lysophospholipase L1 (2-acylglycerophosphoglycerol, n-C14:1) (periplasm) (EC 3.1.1.5), encoded by WP_077261613.1 or WP_077262085.1.
- 2-Acyl-sn-glycero-3-phosphoglycerol tetradecanoyl + H2O <-> H+ + Glycerophosphoglycerol + Myristic acid in the cytosol. Lysophospholipase L2 (2-acylglycerophosphoglycerol, n-C14:0) (EC 3.1.1.5), encoded by WP_077261613.1 or WP_077262085.1.
- H2O + 2-Acyl-sn-glycero-3-phosphoglycerol octadec-11-enoyl <-> H+ + Glycerophosphoglycerol + octadecenoate in the cytosol. Lysophospholipase L2 (2-acylglycerophosphoglycerol, n-C18:1) (EC 3.1.1.5), encoded by WP_077261613.1 or WP_077262085.1.
- 1-Acyl-sn-glycero-3-phosphoglycerol dodecanoyl + H2O <-> H+ + ddca + Glycerophosphoglycerol in the cytosol. Lysophospholipase L1 (2-acylglycerophosphoglycerol, n-C12:0) (periplasm) (EC 3.1.1.5), encoded by WP_077261613.1 or WP_077262085.1.
- 1-Acyl-sn-glycero-3-phosphoglycerol tetradecanoyl + H2O <-> H+ + Glycerophosphoglycerol + Myristic acid in the cytosol. Lysophospholipase L1 (2-acylglycerophosphoglycerol, n-C14:0) (periplasm) (EC 3.1.1.5), encoded by WP_077261613.1 or WP_077262085.1.
- 1-Acyl-sn-glycero-3-phosphoglycerol octadec-11-enoyl + H2O <-> H+ + Glycerophosphoglycerol + octadecenoate in the cytosol. Lysophospholipase L1 (2-acylglycerophosphoglycerol, n-C18:1) (periplasm) (EC 3.1.1.5), encoded by WP_077261613.1 or WP_077262085.1.
- H2O + 2-Acyl-sn-glycero-3-phosphoglycerol hexadec-9-enoyl <-> H+ + Glycerophosphoglycerol + hexadecenoate in the cytosol. Lysophospholipase L2 (2-acylglycerophosphoglycerol, n-C16:1) (EC 3.1.1.5), encoded by WP_077261613.1 or WP_077262085.1.
- 2-Acyl-sn-glycero-3-phosphoglycerol hexadec-9-enoyl + ATP + hexadecenoate -> PPi + AMP + H+ + Phosphatidylglycerol dihexadec-9-enoyl in the cytosol. 2-acyl-glycerophospho-glycerol acyltransferase (n-C16:1) (EC 2.3.1.40), encoded by WP_077261758.1 or WP_077263269.1.
- ATP + CoA + hexadecenoate -> Hexadecenoyl-CoA + PPi + AMP in the cytosol. fatty-acid--CoA ligase (hexadecenoate), peroxisomal, encoded by WP_077262229.1 or fadD or WP_038890863.1 or WP_077261726.1.
- 2-Acyl-sn-glycero-3-phosphoethanolamine hexadec-9-enoyl + H2O <-> H+ + Glycerophosphoethanolamine + hexadecenoate in the cytosol. Lysophospholipase L2 (2-acylglycerophosphoethanolamine, n-C16:1) (EC 3.1.1.5), encoded by WP_077261613.1 or WP_077262085.1.
- 1-Acyl-sn-glycero-3-phosphoethanolamine tetradec-7-enoyl + H2O <-> H+ + Glycerophosphoethanolamine + tetradecenoate in the cytosol. Lysophospholipase L1 (2-acylglycerophosphoethanolamine, n-C14:1) (periplasm) (EC 3.1.1.5), encoded by WP_077261613.1 or WP_077262085.1.
- tetradecenoate + 2-Acyl-sn-glycero-3-phosphoethanolamine tetradec-7-enoyl + ATP -> phosphatidylethanolamine ditetradec-7-enoyl + PPi + AMP + H+ in the cytosol. 2-acyl-glycerophospho-ethanolamine acyltransferase (n-C14:1) (EC 2.3.1.40), encoded by WP_077261758.1 or WP_077263269.1.
- octadecenoate + 2-Acyl-sn-glycero-3-phosphoglycerol octadec-11-enoyl + ATP -> Phosphatidylglycerol dioctadec-11-enoyl + PPi + AMP + H+ in the cytosol. 2-acyl-glycerophospho-glycerol acyltransferase (n-C18:1) (EC 2.3.1.40), encoded by WP_077261758.1 or WP_077263269.1.
- ATP + octadecenoate + 2-Acyl-sn-glycero-3-phosphoethanolamine octadec-11-enoyl -> phosphatidylethanolamine dioctadec-11-enoyl + PPi + AMP + H+ in the cytosol. 2-acyl-glycerophospho-ethanolamine acyltransferase (n-C18:1) (EC 2.3.1.40), encoded by WP_077261758.1 or WP_077263269.1.
- ATP + CoA + octadecenoate -> Octadecenoyl-CoA + PPi + AMP in the cytosol. fatty-acid--CoA ligase (octadecenoate), encoded by WP_077262229.1 or fadD or WP_038890863.1 or WP_077261726.1.
- -> DNA replication in the cytosol. DNA replication, encoded by WP_005433192.1 or WP_077262449.1 or (WP_045417635.1 and dnaA and C1N50_RS01960 and WP_077262276.1 and WP_077262061.1 and WP_077261951.1 and WP_045417884.1 and WP_077262455.1 and dnaN and WP_038889880.1 and WP_077262351.1) or C1N50_RS03505 or C1N50_RS02275 or dnaG.
- GTP + Sulfate + H2O + ATP -> GDP + APS + Phosphate + PPi + H+ in the cytosol. Sulfate adenyltransferase, encoded by cysN and cysD.
- Succinylbenzoyl-CoA -> CoA + 1-4-Dihydroxy-2-naphthoate in the cytosol. O-Succinylbenzoyl-CoA 1,4-dihydroxy-2-naphthoate-lyase (EC 4.1.3.36), encoded by menB.
- FADH2 + Ubiquinone-8 -> FAD + H+ + Ubiquinol-8 in the cytosol. succinate dehyrdogenase, encoded by sdhD or WP_077261793.1.
- 12-methyl-3-hydroxy-tetra-decanoyl-ACP <-> 12-methyl-trans-tetra-dec-2-enoyl-ACP + H2O in the cytosol. 12-methyl-3-hydroxy-tetra-decanoyl-ACP hydro-lyase (EC 4.2.1.0), encoded by fabA.
- LACT + H2O <-> Galactose + D-Glucose in the cytosol. Lactose galactohydrolase (EC 3.2.1.108, 3.2.1.23), encoded by WP_077262563.1 or WP_077262406.1.
- Maltopentaose + H2O <-> Maltotetraose + D-Glucose in the cytosol. Maltodextrin glucosidase (maltopentaose), encoded by WP_077262377.1.
- H2O + Maltohexaose <-> D-Glucose + Maltopentaose in the cytosol. Maltodextrin glucosidase (maltohexaose), encoded by WP_077262377.1.
- Maltose + Maltohexaose <-> Maltoheptaose + D-Glucose in the cytosol. Amylomaltase (maltohexaose) (EC 2.4.1.25), encoded by WP_077262709.1.
- Phosphate + Maltopentaose <-> Glucose-1-phosphate + Maltotetraose in the cytosol. Maltodextrin phosphorylase (maltopentaose), encoded by WP_045374166.1.
- Phosphate + Glycogen <-> Glucose-1-phosphate + glycogen(n-1) in the cytosol. 1,4-alpha-glucan-branching enzyme, encoded by WP_045374166.1.
- Phosphate + Maltohexaose <-> Glucose-1-phosphate + Maltopentaose in the cytosol. Maltodextrin phosphorylase (maltohexaose), encoded by WP_045374166.1.
- glycogen(n-1) + ADPglucose <-> Glycogen + ADP in the cytosol. glycogen synthase (ADPGlc) (EC 2.4.1.21), encoded by WP_077261729.1.
- Bis(5'-adenosyl) pentaphosphate + H2O <-> ATP + ADP in the cytosol. P1,P5-bis(5'-adenosyl)pentaphosphate nucleotidohydrolase (ATP-forming) (EC 3.6.1.61), encoded by WP_077261931.1.
- 8-methyl-3-hydroxy-decanoyl-ACP <-> 8-methyl-trans-dec-2-enoyl-ACP + H2O in the cytosol. 8-methyl-3-hydroxy-decanoyl-ACP hydro-lyase (EC 4.2.1.0), encoded by fabA.
- S-Adenosyl-L-methionine + Tetrahydropteroyltri-L-glutamate -> S-Adenosyl-homocysteine + 5-Methyltetrahydropteroyltri-L-glutamate + H+ in the cytosol. Methyltransferase (EC 2.1.1.-), encoded by WP_038871935.1 or WP_077262443.1.
- 1,2-Diacyl-sn-glycerol ditetradec-7-enoyl + ATP -> 1,2-ditetradec-7-enoyl-sn-glycerol 3-phosphate + ADP in the cytosol. diacylglycerol kinase (n-C14:1) (EC 2.7.1.107), encoded by WP_038889075.1 or WP_020195869.1.
- CTP + 1,2-ditetradec-7-enoyl-sn-glycerol 3-phosphate -> CDP-1,2-ditetradec-7-enoylglycerol + PPi + H+ in the cytosol. CDP-diacylglycerol synthetase (n-C14:1) (EC 2.7.7.41), encoded by WP_077262274.1.
- 1,2-Dianteisoheptadecanoyl-sn-glycerol + ATP <-> 1,2-dianteisoheptadecanoyl-sn-glycerol 3-phosphate + ADP in the cytosol. anteisoheptadecanoyl-Diacylglycerol kinase (EC 2.7.1.107), encoded by WP_038889075.1 or WP_020195869.1.
- CTP + 1,2-dianteisoheptadecanoyl-sn-glycerol 3-phosphate -> PPi + H+ + CDP-1,2-dianteisoheptadecanoylglycerol in the cytosol. anteisoheptadecanoyl-phosphatidate cytidylyltransferase (EC 2.7.7.41), encoded by WP_077262274.1.
- 5-methyl-3-hydroxy-hexanoyl-ACP <-> 5-methyl-trans-hex-2-enoyl-ACP + H2O in the cytosol. 5-methyl-3-hydroxy-hexanoyl-ACP hydro-lyase (EC 4.2.1.0), encoded by WP_005430234.1 or fabA.
- Tiglyl-CoA + FADH2 -> 2-Methylbutyryl-CoA + FAD + H+ in the cytosol. Branched-chain acyl-CoA dehydrogenase (EC 1.3.99.12), encoded by WP_077263207.1.
- 7-methyl-3-hydroxy-octanoyl-ACP <-> 7-methyl-trans-oct-2-enoyl-ACP + H2O in the cytosol. 7-methyl-3-hydroxy-octanoyl-ACP hydro-lyase (EC 4.2.1.0), encoded by fabA or WP_005430234.1.
- Acetyl-CoA + Spermidine -> N8-Acetylspermidine + CoA + H+ in the cytosol. Spermidine acetyltransferase (N8) (EC 2.3.1.57), encoded by WP_005426408.1.
- Selenomethionine + H2O + ATP -> Se-Adenosylselenomethionine + Phosphate + PPi + H+ in the cytosol. ATP:L-selenomethione S-adenosyltransferase (EC 2.5.1.6), encoded by WP_005425833.1.
- TTP + NAD -> dTDP + NADP + H+ in the cytosol. NAD kinase (dTTP) (EC 2.7.1.23), encoded by nadK.
- gly-pro-L + H2O -> Glycine + L-Proline in the cytosol. methionyl aminopeptidase, encoded by pepB or WP_077261437.1 or map or pepA or WP_077262502.1 or WP_077262502.1.
- L-Proline + Ubiquinone-8 -> H+ + 1-Pyrroline-5-carboxylate + Ubiquinol-8 in the cytosol. proline oxidase (EC 1.5.1.2), encoded by WP_077262614.1.
- fa4 + ATP + CoA -> PPi + AMP + fa4coa in the cytosol. FACOAL150(anteiso) (EC 6.2.1.3), encoded by WP_077262229.1 or fadD or WP_038890863.1 or WP_077261726.1.
- N-Acetyl-D-glucosamine(anhydrous)N-Acetylmuramyl-tetrapeptide + H2O <-> N-Acetyl-D-glucosamine + 1,6-anhydrous-N-Acetylmuramyl-tetrapeptide in the cytosol. N-Acetyl-D-glucosamine(anhydrous)N-Acetylmuramyl-tetrapeptide beta -1,4-N-acetylglucosaminidase, encoded by WP_077262894.1 or WP_045400924.1 or WP_077262208.1 or WP_077261818.1.
- H2O + 1,6-anhydrous-N-Acetylmuramyl-tetrapeptide <-> L-alanine-D-glutamate-meso-2,6-diaminoheptanedioate-D-alanine + 1,6-anhydrous-N-Acetylmuramate in the cytosol. anhydrous-N-Acetylmuramyl-tetrapeptide amidase, encoded by WP_038885735.1 or WP_077262117.1.
- UDP-MurNAc + L-alanine-D-glutamate-meso-2,6-diaminoheptanedioate-D-alanine + ATP -> UDP-N-acetylmuramoyl-L-alanyl-D-gamma-glutamyl-meso-2,6-diaminopimelate-D-alanine + ADP + Phosphate + H+ in the cytosol. UDP-N-acetylmuramate:L-alanyl-gamma-D-glutamyl-meso-diaminopimelate-D-alanine ligase, encoded by WP_038890880.1.
- H2O + N-Acetyl-D-glucosamine(anhydrous)N-Acetylmuramyl-tetrapeptide <-> L-alanine-D-glutamate-meso-2,6-diaminoheptanedioate-D-alanine + N-Acetyl-D-glucosamine(anhydrous)N-Acetylmuramic acid in the cytosol. N-Acetyl-D-glucosamine(anhydrous)N-Acetylmuramyl-tetrapeptide amidase, encoded by WP_038885735.1 or WP_077262117.1.
- N-Acetyl-D-glucosamine(anhydrous)N-Acetylmuramyl-tripeptide + H2O <-> L-alanine-D-glutamate-meso-2,6-diaminoheptanedioate + N-Acetyl-D-glucosamine(anhydrous)N-Acetylmuramic acid in the cytosol. N-Acetyl-D-glucosamine(anhydrous)N-Acetylmuramyl-tripeptide amidase, encoded by WP_038885735.1 or WP_077262117.1.
- 1,6-anhydrous-N-Acetylmuramyl-tripeptide + H2O <-> L-alanine-D-glutamate-meso-2,6-diaminoheptanedioate + 1,6-anhydrous-N-Acetylmuramate in the cytosol. anhydrous-N-Acetylmuramyl-tripeptide amidase, encoded by WP_038885735.1 or WP_077262117.1.
- 1,6-anhydrous-N-Acetylmuramate + H2O + ATP -> MurNAc 6-phosphate + ADP in the cytosol. 1,6-anhydrous-N-Acetylmuramate kinase, encoded by WP_077261882.1.
- (R)-3-Hydroxyacyl-[acyl-carrier protein] <-> H2O + But-2-enoyl-[acyl-carrier protein] in the cytosol. 3-hydroxyacyl-[acyl-carrier-protein] dehydratase (n-C4:0) (EC 4.2.1.58), encoded by fabA.
- L-Lactate + Ubiquinone-8 -> Pyruvate + Ubiquinol-8 in the cytosol. lactate oxidation (EC 1.1.2.3), encoded by WP_038882896.1.
- 1,2-Diisopentadecanoyl-sn-glycerol + ATP <-> 1,2-diisopentadecanoyl-sn-glycerol 3-phosphate + ADP in the cytosol. isopentadecanoyl-Diacylglycerol kinase (EC 2.7.1.107), encoded by WP_038889075.1 or WP_020195869.1.
- CTP + 1,2-diisopentadecanoyl-sn-glycerol 3-phosphate -> PPi + H+ + CDP-1,2-diisopentadecanoylglycerol in the cytosol. isopentadecanoyl-phosphatidate cytidylyltransferase (EC 2.7.7.41), encoded by WP_077262274.1.
- 1,2-Diacyl-sn-glycerol dihexadecanoyl + ATP -> 1,2-dihexadecanoyl-sn-glycerol 3-phosphate + ADP in the cytosol. diacylglycerol kinase (n-C16:0) (EC 2.7.1.107), encoded by WP_038889075.1 or WP_020195869.1.
- CTP + 1,2-dihexadecanoyl-sn-glycerol 3-phosphate -> PPi + H+ + CDP-1,2-dihexadecanoylglycerol in the cytosol. CDP-diacylglycerol synthetase (n-C16:0) (EC 2.7.7.41), encoded by WP_077262274.1.
- Undecaprenyl-diphospho-N-acetylmuramoyl-(N-acetylglucosamine)-L-alanyl-D-glutamyl-L-lysyl-D-alanyl-D-alanine + ATP + NH3 -> Undecaprenyl-diphospho-N-acetylmuramoyl-(N-acetylglucosamine)-L-alanyl-D-glutaminyl-L-lysyl-D-alanyl-D-alanine + ADP + Phosphate + H+ in the cytosol. Undecaprenyl-diphospho-N-acetylmuramoyl-(N-acetylglucosamine)- (EC 6.3.1.2), encoded by glnA.
- 11-methyl-3-hydroxy-dodecanoyl-ACP <-> 11-methyl-trans-dodec-2-enoyl-ACP + H2O in the cytosol. 11-methyl-3-hydroxy-dodecanoyl-ACP hydro-lyase (EC 4.2.1.0), encoded by fabA or WP_005430234.1.
- 6-methyl-3-hydroxy-octanoyl-ACP <-> 6-methyl-trans-oct-2-enoyl-ACP + H2O in the cytosol. 6-methyl-3-hydroxy-octanoyl-ACP hydro-lyase (EC 4.2.1.0), encoded by fabA.
- -> RNA transcription in the cytosol. RNA transcription, encoded by (rpoB or rpoC) and rnpA and rnc and rpoD and C1N50_RS14990 and (rpoB or rpoC) and nusA and WP_077262346.1.
- (R)-3-hydroxy-cis-dodec-5-enoyl-[acyl-carrier protein] <-> trans-3-cis-5-dodecenoyl-[acyl-carrier protein] + H2O in the cytosol. 3-hydroxyacyl-[acyl-carrier-protein] dehydratase (n-C12:1) (EC 4.2.1.61), encoded by WP_005430234.1 or fabA.
- two linked disacharide pentapeptide and tetrapeptide murein units (uncrosslinked, middle of chain) + H2O <-> D-Alanine + two linked disacharide tetrapeptide murein units (uncrosslinked, middle of chain) in the cytosol. murein D,D-carboxypeptidase (murein5p4p) (periplasm) (EC 3.4.16.4), encoded by WP_077262861.1 or dacB or C1N50_RS12915 or WP_077262725.1.
- two disacharide linked murein units, pentapeptide crosslinked tetrapeptide (A2pm->D-ala) (middle of chain) + H2O <-> D-Alanine + two disacharide linked murein units, tetrapeptide corsslinked tetrapeptide (A2pm->D-ala) (middle of chain) in the cytosol. murein D,D-carboxypeptidase (murein5px4p) (periplasm) (EC 3.4.16.4), encoded by WP_077262861.1 or dacB or C1N50_RS12915 or WP_077262725.1.
- two disacharide linked murein units, tetrapeptide corsslinked tetrapeptide (A2pm->D-ala) (middle of chain) + H2O <-> two linked disacharide tetrapeptide murein units (uncrosslinked, middle of chain) in the cytosol. murein D,D-endopeptidase (murein4px4p) (periplasm), encoded by WP_077262861.1 or dacB or C1N50_RS12915 or WP_077262725.1.
- (R)-3-hydroxy-cis-vacc-11-enoyl-[acyl-carrier protein] <-> trans-3-cis-11-vacceoyl-[acyl-carrier protein] + H2O in the cytosol. 3-hydroxyacyl-[acyl-carrier-protein] dehydratase (n-C18:1) (EC 4.2.1.61), encoded by fabA.
- 4 Cytochrome c2+ + O2 + 4 H+ -> 4 Cytochrome c3+ + 2 H2O in the cytosol. Ferrocytochrome-c:oxygen oxidoreductase (EC 1.7.2.1, 1.9.3.1), encoded by WP_010452572.1 or WP_005425998.1 or WP_077201558.1.
- H2O2 + 2 H+ + 2 Cytochrome c2+ <-> 2 H2O + 2 Cytochrome c3+ in the cytosol. Ferrocytochrome-c:hydrogen-peroxide oxidoreductase (EC 1.11.1.5), encoded by WP_077262948.1 or WP_077261378.1 or WP_077262878.1.
- 14-methyl-3-hydroxy-hexa-decanoyl-ACP <-> 14-methyl-trans-hexa-dec-2-enoyl-ACP + H2O in the cytosol. 14-methyl-3-hydroxy-hexa-decanoyl-ACP hydro-lyase (EC 4.2.1.0), encoded by WP_005430234.1 or fabA.
- Aminoacetaldehyde + H2O + NAD -> NADH + Glycine + 2 H+ in the cytosol. aldehyde dehydrogenase (aminoacetaldehyde, NAD), encoded by WP_077261727.1 or exaC or WP_077263015.1.
- Ala-Leu + H2O -> L-Leucine + L-Alanine in the cytosol. aminopeptidase (EC 3.4.13.18), encoded by pepB or WP_077261437.1 or map or pepA or WP_077262502.1 or WP_077262502.1.
- 15-methyl-3-hydroxy-hexa-decanoyl-ACP <-> 15-methyl-trans-hexa-dec-2-enoyl-ACP + H2O in the cytosol. 15-methyl-3-hydroxy-hexa-decanoyl-ACP hydro-lyase (EC 4.2.1.0), encoded by WP_005430234.1 or fabA.
- fa12 + ATP + CoA -> fa12coa + PPi + AMP in the cytosol. FACOAL170(anteiso) (EC 6.2.1.3), encoded by WP_077262229.1 or fadD or WP_038890863.1 or WP_077261726.1.
- -> Protein biosynthesis in the cytosol. Protein biosynthesis, encoded by (hisS and WP_077261888.1 and WP_077262381.1 and WP_045371868.1 and rpsR and (WP_077261373.1 or WP_010646112.1) and rplJ and rplB and rpmA and rpmD and rplR and WP_005431716.1 and rpsU and rpsN and rplT and WP_005428072.1 and rpsM and rpsI and WP_005426152.1 and rplP and rpmF and rpmI and rpsS and rpsJ and rplM and rplC and WP_005432830.1 and (tyrS or WP_077262824.1) and argS and rplN and rpmH and rplI and (WP_077261670.1 or trpS) and rplW and rplE and WP_077261885.1 and rplO and rplS and rplD and WP_077261826.1 and rpmG and WP_077262188.1 and rpsC and WP_077262047.1 and rpsT and rpsQ and WP_005438039.1 and rplA and rplF and WP_009842813.1 and asnS and rpsH and rpsF and (ykgO or rpmJ) and rpsG and WP_077261567.1 and rpsO and rpsE and rplQ and rpsD and WP_045377576.1 and (rpmE or C1N50_RS04090) and rpmB and rpsL and WP_077261568.1 and rpsK and rplV and serS and rpmC and rplU and rplX) or WP_077262277.1 or rplY or rplK or WP_005433642.1.
- Tetradecenoyl-CoA + H2O -> CoA + 2 H+ + tetradecenoate in the cytosol. fatty-acid-CoA thioesterase (tetradecenoate), encoded by WP_038891543.1.
- (R)-3-hydroxy-cis-palm-9-eoyl-[acyl-carrier protein] <-> trans-3-cis-9-palmitoleoyl-[acyl-carrier protein] + H2O in the cytosol. 3-hydroxyacyl-[acyl-carrier-protein] dehydratase (n-C16:1) (EC 4.2.1.61), encoded by fabA.
- ATP + Phosphate <-> ADP + PPi in the cytosol. polyphosphate kinase (EC 2.7.4.1), encoded by WP_005424775.1.
- H2O + NAD + Glyoxalate <-> Oxalate + NADH + 2 H+ in the cytosol. aldehyde dehydrogenase (glyoxylate, NAD), encoded by WP_077261727.1 or exaC or WP_077263015.1.
- NAD + D-mannitol-1-phosphate <-> NADH + H+ + D-fructose-6-phosphate in the cytosol. D-Mannitol-1-phosphate:NAD+ 5-oxidoreductase (EC 1.1.1.17), encoded by WP_077261923.1.
- D-mannose-6-phosphate <-> D-fructose-6-phosphate in the cytosol. D-mannose-6-phosphate aldose-ketose-isomerase (EC 5.3.1.8), encoded by WP_077262678.1 or WP_077263325.1 or WP_077261502.1 or WP_077263068.1.
- D-glucose-6-phosphate <-> D-fructose-6-phosphate in the cytosol. D-glucose-6-phosphate aldose-ketose-isomerase (EC 5.3.1.9), encoded by pgi.
- 1,2-Diisohexadecanoyl-sn-glycerol + ATP -> ADP + 1,2-diisohexadecanoyl-sn-glycerol 3-phosphate in the cytosol. isohexadecanoyl-Diacylglycerol kinase (EC 2.7.1.107), encoded by WP_038889075.1 or WP_020195869.1.
- 1,2-diisohexadecanoyl-sn-glycerol 3-phosphate + CTP -> PPi + H+ + CDP-1,2-diisohexadecanoylglycerol in the cytosol. isohexadecanoyl-phosphatidate cytidylyltransferase (EC 2.7.7.41), encoded by WP_077262274.1.
- 2-Acyl-sn-glycero-3-phosphoglycerol tetradec-7-enoyl + H2O -> H+ + Glycerophosphoglycerol + tetradecenoate in the cytosol. Lysophospholipase L2 (2-acylglycerophosphoglycerol, n-C14:1) (EC 3.1.1.5), encoded by WP_077261613.1 or WP_077262085.1.
- 1,2-Diacyl-sn-glycerol dioctadecanoyl + ATP -> ADP + 1,2-dioctadecanoyl-sn-glycerol 3-phosphate in the cytosol. diacylglycerol kinase (n-C18:0) (EC 2.7.1.107), encoded by WP_038889075.1 or WP_020195869.1.
- CTP + 1,2-dioctadecanoyl-sn-glycerol 3-phosphate -> CDP-1,2-dioctadecanoylglycerol + PPi + H+ in the cytosol. CDP-diacylglycerol synthetase (n-C18:0) (EC 2.7.7.41), encoded by WP_077262274.1.
- NADH + H2O2 + H+ -> 2 H2O + NAD in the cytosol. NADH:hydrogen-peroxide oxidoreductase (EC 1.11.1.1), encoded by WP_005374617.1 or ahpC.
- H2O + 1,3-Bisphospho-D-glycerate -> Phosphate + H+ + 3-Phosphoglycerate in the cytosol. 3-Phospho-D-glyceroyl phosphate phosphohydrolase (EC 3.6.1.7), encoded by WP_077261429.1.
- H2O + Arbutin-6P <-> D-glucose-6-phosphate + Quinol in the cytosol. Arbutin 6-phosphate glucohydrolase (EC 3.2.1.86), encoded by WP_077263451.1 or WP_077262171.1.
- 13-methyl-3-hydroxy-tetra-decanoyl-ACP <-> 13-methyl-trans-tetra-dec-2-enoyl-ACP + H2O in the cytosol. 13-methyl-3-hydroxy-tetra-decanoyl-ACP hydro-lyase (EC 4.2.1.0), encoded by fabA.
- H2O + Salicin-6P -> D-glucose-6-phosphate + Saligenin in the cytosol. 6-phospho-beta-glucosidase, encoded by WP_077263451.1 or WP_077262171.1.
- 1,2-Diisoheptadecanoyl-sn-glycerol + ATP <-> 1,2-diisoheptadecanoyl-sn-glycerol 3-phosphate + ADP in the cytosol. isoheptadecanoyl-Diacylglycerol kinase (EC 2.7.1.107), encoded by WP_038889075.1 or WP_020195869.1.
- CTP + 1,2-diisoheptadecanoyl-sn-glycerol 3-phosphate -> PPi + H+ + CDP-1,2-diisoheptadecanoylglycerol in the cytosol. isoheptadecanoyl-phosphatidate cytidylyltransferase (EC 2.7.7.41), encoded by WP_077262274.1.
- R-3-Hydroxyoctadecanoyl-acyl-carrierprotein- <-> trans-octadec-2-enoyl-[acyl-carrier protein] + H2O in the cytosol. 3-hydroxyacyl-[acyl-carrier-protein] dehydratase (n-C18:0) (EC 4.2.1.61), encoded by WP_005430234.1.
- 10-methyl-3-hydroxy-dodecanoyl-ACP <-> 10-methyl-trans-dodec-2-enoyl-ACP + H2O in the cytosol. 10-methyl-3-hydroxy-dodecanoyl-ACP hydro-lyase (EC 4.2.1.0), encoded by WP_005430234.1 or fabA.
- hexadecanoyl-acp + Malonyl-acyl-carrierprotein- -> CO2 + ACP + 3-Oxooctodecanoyl-ACP in the cytosol. 3-Oxooctodecanoyl-ACP:malonyl-[acyl-carrier-protein] C-acyltransferase (decarboxylating) (EC 2.3.1.0), encoded by fabB or fabF.
- 3-Oxooctodecanoyl-ACP + NADPH + H+ <-> 3-Hydroxyoctodecanoyl-ACP + NADP in the cytosol. 3-Hydroxyoctodecanoyl-ACP:NADP+ oxidoreductase (EC 1.1.1.0), encoded by fabG.
- 3-Hydroxyoctodecanoyl-ACP <-> trans-Octodec-2-enoyl-ACP + H2O in the cytosol. trans-Octodec-2-enoyl-ACP hydro-lyase (EC 4.2.1.0), encoded by WP_005430234.1.
- 2 NO + NADH + 2 O2 -> 2 Nitrate + NAD + H+ in the cytosol. nitric oxide, NAD(P)H2:oxygen oxidoreductase (EC 1.14.12.17), encoded by WP_077262120.1.
- 1,2-Dianteisopentadecanoyl-sn-glycerol + ATP <-> ADP + 1,2-dianteisopentadecanoyl-sn-glycerol 3-phosphate in the cytosol. anteisopentadecanoyl-Diacylglycerol kinase (EC 2.7.1.107), encoded by WP_038889075.1 or WP_020195869.1.
- 1,2-dianteisopentadecanoyl-sn-glycerol 3-phosphate + CTP -> PPi + H+ + CDP-1,2-dianteisopentadecanoylglycerol in the cytosol. anteisopentadecanoyl-phosphatidate cytidylyltransferase (EC 2.7.7.41), encoded by WP_077262274.1.
- 9-methyl-3-hydroxy-decanoyl-ACP <-> 9-methyl-trans-dec-2-enoyl-ACP + H2O in the cytosol. 9-methyl-3-hydroxy-decanoyl-ACP hydro-lyase (EC 4.2.1.0), encoded by fabA.
- H2O + 2-Acyl-sn-glycero-3-phosphoethanolamine tetradec-7-enoyl -> H+ + Glycerophosphoethanolamine + tetradecenoate in the cytosol. Lysophospholipase L2 (2-acylglycerophosphoethanolamine, n-C14:1) (EC 3.1.1.5), encoded by WP_077261613.1 or WP_077262085.1.
- fa1 + ATP + CoA -> PPi + AMP + fa1coa in the cytosol. FACOAL140(ISO) (EC 6.2.1.3), encoded by WP_077262229.1 or fadD or WP_038890863.1 or WP_077261726.1.
- NADPH + 2 O2 + 2 NO -> NADP + H+ + 2 Nitrate in the cytosol. nitric oxide, NADPH2:oxygen oxidoreductase (EC 1.14.12.17), encoded by WP_077262120.1.
- Isopentenyldiphosphate + pendp -> PPi + H+ + all-trans-Hexaprenyl diphosphate in the cytosol. PPTT (EC 2.5.1.-, 2.5.1.33), encoded by ispB.
- Isopentenyldiphosphate + all-trans-Hexaprenyl diphosphate -> all-trans-Heptaprenyl diphosphate + PPi + H+ in the cytosol. trans-hexaprenyltranstransferase (EC 2.5.1.-, 2.5.1.30), encoded by ispB.
- fa11 + ATP + CoA -> PPi + AMP + fa11coa in the cytosol. FACOAL170(ISO) (EC 6.2.1.3), encoded by WP_077262229.1 or fadD or WP_038890863.1 or WP_077261726.1.
- H2O + H+ + L-2-Lysophosphatidylethanolamine -> Glycerophosphoethanolamine + ocdca in the cytosol. Lysophospholipase L1 (2-acylglycerophosphoethanolamine, n-C18:0) (periplasm) (EC 3.1.1.5), encoded by WP_077261613.1 or WP_077262085.1.
- 4-methyl-3-hydroxy-hexanoyl-ACP <-> 4-methyl-trans-hex-2-enoyl-ACP + H2O in the cytosol. 4-methyl-3-hydroxy-hexanoyl-ACP hydro-lyase (EC 4.2.1.0), encoded by WP_005430234.1 or fabA.
- fa3 + ATP + CoA -> PPi + AMP + fa3coa in the cytosol. FACOAL150(ISO) (EC 6.2.1.3), encoded by WP_077262229.1 or fadD or WP_038890863.1 or WP_077261726.1.
- NAD + 3-Hydroxyisobutyrate <-> NADH + H+ + 3-Oxo-2-methylpropanoate in the cytosol. 3-Hydroxy-2-methylpropanoate:NAD+ oxidoreductase (EC 1.1.1.31), encoded by WP_045373635.1 or WP_077262062.1 or WP_077200333.1.
- 3-Oxo-2-methylpropanoate + NAD + CoA <-> Propionyl-CoA + NADH + CO2 in the cytosol. 2-Methyl-3-oxopropanoate:NAD+ oxidoreductase (CoA-propanoylating) (EC 1.2.1.27), encoded by WP_077263208.1.
- NAD + Dihydrolipoamide <-> NADH + H+ + Lipoamide in the cytosol. Dihydrolipoamide:NAD+ oxidoreductase (EC 1.8.1.4), encoded by WP_077262136.1 or WP_005446266.1.
- 2-tetradec-7-enoyl-sn-glycerol 3-phosphate + H2O -> 2 H+ + Glycerol-3-phosphate + tetradecenoate in the cytosol. Lysophospholipase L2 (2-acylglycerophosphotidate, n-C14:1) (EC 3.1.1.5), encoded by WP_077261613.1 or WP_077262085.1.
- three disacharide linked murein units (tetrapeptide crosslinked tetrapeptide (A2pm->D-ala) & tetrapeptide corsslinked tetrapeptide (A2pm->D-ala)) (middle of chain) + H2O <-> three disacharide linked murein units (tetrapeptide crosslinked tetrapeptide (A2pm->D-ala), one uncrosslinked tetrapaptide) (middle of chain) in the cytosol. murein D,D-endopeptidase (murein4px4px4p) (periplasm), encoded by WP_077262861.1 or dacB or C1N50_RS12915 or WP_077262725.1.
- 1,2-Diacyl-sn-glycerol didodecanoyl + ATP -> ADP + 1,2-didodecanoyl-sn-glycerol 3-phosphate in the cytosol. diacylglycerol kinase (n-C12:0) (EC 2.7.1.107), encoded by WP_038889075.1 or WP_020195869.1.
- 1,2-didodecanoyl-sn-glycerol 3-phosphate + CTP -> CDP-1,2-didodecanoylglycerol + PPi + H+ in the cytosol. CDP-diacylglycerol synthetase (n-C12:0) (EC 2.7.7.41), encoded by WP_077262274.1.
- H2O + XTP -> XDP + Phosphate + H+ in the cytosol. nucleoside-triphosphatase (XTP) (EC 3.6.1.-, 3.6.1.15), encoded by WP_077262497.1.
- GppppG + H2O <-> 2 GDP in the cytosol. Gp4G hydrolase, encoded by WP_077261931.1.
- cellobiose 6-phoshate + H2O -> D-Glucose + D-glucose-6-phosphate in the cytosol. 6-phospho-beta-D-glucosyl-(1->4)-D-glucose 6-phosphoglucohydrolase (EC 3.2.1.86), encoded by WP_077263451.1 or WP_077262171.1.
- ATP + NH3 + Undecaprenyl-diphospho-N-acetylmuramoyl--N-acetylglucosamine-L-ala-D-glu-meso-2-6-diaminopimeloyl-D-ala-D-ala -> Undecaprenyl-diphospho-N-acetylmuramoyl-(N-acetylglucosamine)-L-alanyl-D-glutaminyl-meso-2,6-diaminopimeloyl-D-alanyl-D-alanine + ADP + Phosphate + H+ in the cytosol. Undecaprenyl-diphospho-N-acetylmuramoyl-(N-acetylglucosamine)- (EC 6.3.1.2), encoded by glnA.
- (R)-3-hydroxy-cis-myristol-7-eoyl-[acyl-carrier protein] <-> trans-3-cis-7-myristoleoyl-[acyl-carrier protein] + H2O in the cytosol. 3-hydroxyacyl-[acyl-carrier-protein] dehydratase (n-C14:1) (EC 4.2.1.61), encoded by fabA or WP_005430234.1.
- Acetamide + H2O -> NH3 + Acetate in the cytosol. Acetamide amidohydrolase (EC 3.5.1.4), encoded by WP_077261684.1.
- Protein dithiol + NADP <-> Protein disulfide + NADPH + H+ in the cytosol. protein-dithiol:NADP+ oxidoreductase (EC 1.8.1.8), encoded by WP_077262107.1.
- H2O + Cystathionine -> NH3 + Pyruvate + Homocysteine in the cytosol. Cystathionine L-homocysteine-lyase (deaminating) (EC 4.4.1.8), encoded by WP_077261631.1.
- H2O + NAD + AIR <-> NADH + 2 Formate + 4 H+ + 4-Amino-5-phosphomethyl-2-methylpyrimidine in the cytosol. 4-amino-2-methyl-5-phosphomethylpyrimidine synthetase, encoded by WP_077262064.1.
- 1,2-Diisotetradecanoyl-sn-glycerol + ATP <-> ADP + 1,2-diisotetradecanoyl-sn-glycerol 3-phosphate in the cytosol. isotetradecanoyl-Diacylglycerol kinase (EC 2.7.1.107), encoded by WP_038889075.1 or WP_020195869.1.
- 1,2-diisotetradecanoyl-sn-glycerol 3-phosphate + CTP -> PPi + H+ + CDP-1,2-diisotetradecanoylglycerol in the cytosol. isotetradecanoyl-phosphatidate cytidylyltransferase (EC 2.7.7.41), encoded by WP_077262274.1.
- ATP + PPi + H+ <-> ADP + Triphosphate in the cytosol. polyphosphate kinase (EC 2.7.4.1), encoded by WP_005424775.1.
- H2O + Triphosphate -> Phosphate + PPi + 2 H+ in the cytosol. Triphosphate phosphohydrolase (EC 3.6.1.1, 3.6.1.25), encoded by WP_077261915.1.
- AMP + Triphosphate <-> ADP + PPi in the cytosol. adenylate kinase (Inorganic triphosphate), encoded by adk.
- Reduced-Flavoproteins + 2 Cbi(II) + 2 ATP <-> Oxidized-Flavoproteins + 3 H+ + 2 Triphosphate + 2 Adenosyl cobinamide in the cytosol. rxn42230_c0 (EC 2.5.1.17), encoded by WP_050913126.1 or WP_010451215.1 or WP_010645686.1.
- H2O + TTP -> PPi + 2 H+ + dTMP in the cytosol. Nucleoside triphosphate pyrophosphorylase (dttp) (EC 3.6.1.-), encoded by WP_077262184.1.
- 1,2-Diacyl-sn-glycerol ditetradecanoyl + ATP -> ADP + 1,2-ditetradecanoyl-sn-glycerol 3-phosphate in the cytosol. diacylglycerol kinase (n-C14:0) (EC 2.7.1.107), encoded by WP_038889075.1 or WP_020195869.1.
- 2-Oxobutyrate + 2-Hydroxyethyl-ThPP <-> TPP + 2-Aceto-2-hydroxybutanoate in the cytosol. (S)-2-Aceto-2-hydroxybutanoate pyruvate-lyase (carboxylating) (EC 2.2.1.6), encoded by (ilvN or ilvM) and (WP_077262053.1 or WP_050910202.1).
- NAD + 4-(Phosphonooxy)-threonine -> NADH + CO2 + 3-Amino-2-oxopropyl phosphate in the cytosol. 4-(phosphonooxy)threonine:NAD oxidoreductase (EC 1.1.1.262), encoded by pdxA.
- 1,2-Diacyl-sn-glycerol dihexadec-9-enoyl + ATP -> ADP + 1,2-dihexadec-9-enoyl-sn-glycerol 3-phosphate in the cytosol. diacylglycerol kinase (n-C16:1) (EC 2.7.1.107), encoded by WP_038889075.1 or WP_020195869.1.
- 1,2-dihexadec-9-enoyl-sn-glycerol 3-phosphate + CTP -> PPi + H+ + CDP-1,2-dihexadec-9-enoylglycerol in the cytosol. CDP-diacylglycerol synthetase (n-C16:1) (EC 2.7.7.41), encoded by WP_077262274.1.
- 5-Hydroxyisourate + H2O -> CO2 + H+ + (R)-Allantoin in the cytosol. rxn04132, no gene assigned.
- H2O + 5-Hydroxyisourate -> Allantoin + CO2 + H+ in the cytosol. rxn04133, no gene assigned.
- NH3 + Glyoxalate -> H2O + Iminoglycine in the cytosol. RXN-13329, no gene assigned.
- ATP + heptosyl-heptosyl-kdo2-lipidA -> phospho-heptosyl-heptosyl-kdo2-lipidA + ADP + 4 H+ in the cytosol. LPS heptose kinase I (LPS core synthesis), no gene assigned.
- ADP-L-glycero-D-manno-heptose + phospho-heptosyl-heptosyl-kdo2-lipidA -> ADP + heptosyl-phospho-heptosyl-heptosyl-kdo2-lipidA in the cytosol. heptosyltransferase III (LPS core synthesis), no gene assigned.
- heptosyl-phospho-heptosyl-heptosyl-kdo2-lipidA + ATP -> phospho-heptosyl-phospho-heptosyl-heptosyl-kdo2-lipidA + ADP + H+ in the cytosol. LPS heptose kinase II (LPS core synthesis), no gene assigned.
- CMP-KDO + phospho-heptosyl-phospho-heptosyl-heptosyl-kdo2-lipidA -> CMP + H+ + kdo-phospho-heptosyl-phospho-heptosyl-heptosyl-kdo2-lipidA in the cytosol. 3-deoxy-D-manno-octulosonic acid transferase III (LPS core biosynthesis), no gene assigned.
- dTDP-rhamnose + kdo-phospho-heptosyl-phospho-heptosyl-heptosyl-kdo2-lipidA + 4 H+ -> inner core oligosaccharide lipid A + dTDP in the cytosol. rhamnosyltransferase I (LPS core biosynthesis), no gene assigned.
- UDP-glucose + inner core oligosaccharide lipid A -> UDP + 4 H+ + glucosyl-inner core oligosaccharide lipid A in the cytosol. glucosyltransferase I (LPS core synthesis), no gene assigned.
- glucosyl-inner core oligosaccharide lipid A + UDP-glucose -> galactosyl-glucosyl-inner core oligosaccharide lipid A + UDP in the cytosol. galactosyltransferase I (LPS core synthesis), no gene assigned.
- UDP-glucose + galactosyl-glucosyl-inner core oligosaccharide lipid A -> UDP + glucosyl-galactosyl-glucosyl-inner core oligosaccharide lipid A in the cytosol. glucosyltransferase II (LPS core synthesis), no gene assigned.
- glucosyl-galactosyl-glucosyl-inner core oligosaccharide lipid A + UDP-glucose -> UDP + glucosyl-glucosyl-galactosyl-glucosyl-inner core oligosaccharide lipid A in the cytosol. glucosyltransferase III (LPS core synthesis), no gene assigned.
- glucosyl-glucosyl-galactosyl-glucosyl-inner core oligosaccharide lipid A + ADP-L-glycero-D-manno-heptose -> ADP + core oligosaccharide lipid A in the cytosol. heptosyltransferase IV (LPS core synthesis), no gene assigned.
- 5-Amino-6--5-phosphoribitylaminouracil + 4--1-D-Ribitylamino-5-aminouracil -> Phosphate + 2 6-7-Dimethyl-8--1-D-ribityllumazine in the cytosol. riboflavin synthase alpha chain, no gene assigned.
- NADPH + H+ + 3-oxotetradecanoyl-acp -> 3-hydroxytetradecanoyl-acp + NADP in the cytosol. 3-oxoacyl-[acyl-carrier-protein] reductase, no gene assigned.
- 3-hydroxytetradecanoyl-acp -> H2O + (2E)-Tetradecenoyl-[acp] in the cytosol. 3-hydroxyacyl-[acyl-carrier-protein] dehydrase, no gene assigned.
- H2O + (2R)-2-azaniumyl-4-{[(2R)-2-azaniumyl-2-carboxylatoethyl]sulfanyl}butanoate -> L-Cysteine + L-Homoserine in the cytosol. CYSTATHIONASE-RXN, no gene assigned.
- NAD + Glycolaldehyde -> NADH + Glycolate in the cytosol. GLYCOLALD-DEHYDROG-RXN, no gene assigned.
- Phosphate + Deoxyuridine -> Uracil + Ribose 1-phosphate in the cytosol. uridine phosphorylase, no gene assigned.
- H2CO3 + Holo-[carboxylase] + ATP -> Carboxybiotin-carboxyl-carrier protein + ADP + Phosphate + H+ in the cytosol. biotin-carboxyl-carrier-protein:carbon-dioxide ligase (ADP-forming) (EC 6.3.4.14), encoded by accB and WP_045372896.1 and accC.
- Acetyl-CoA + Carboxybiotin-carboxyl-carrier protein -> Malonyl-CoA + Holo-[carboxylase] in the cytosol. Acetyl-CoA:carbon-dioxide ligase (ADP-forming) (EC 6.4.1.2), encoded by accA and (accD or WP_077263144.1).
- Riboflavin + NADH + 2 H+ <-> Reduced riboflavin + NAD in the cytosol. reduced-riboflavin:NAD+ oxidoreductase (EC 1.5.1.30, 1.5.1.41), encoded by fre.
- NADP + Reduced riboflavin <-> NADPH + 2 H+ + Riboflavin in the cytosol. reduced-riboflavin:NADP+ oxidoreductase (EC 1.5.1.30, 1.5.1.41), encoded by fre.
- Reducedferredoxin + NADP + H+ <-> Oxidizedferredoxin + NADPH in the cytosol. Ferredoxin:NADP+ oxidoreductase (EC 1.18.1.2), encoded by C1N50_RS23800.
- NADPH + 2 Oxidizedferredoxin -> NADP + H+ + 2 Reducedferredoxin in the cytosol. Ferredoxin:NADP+ oxidoreductase (EC 1.18.1.2), encoded by C1N50_RS23800.